One subsystem of protein (wtscott31/megasphaera-mjr8396c-gem), a genome-scale metabolic model of Bifidobacterium adolescentis: 4 reactions and 2 genes.

1. Succinate:CoA ligase (GDP-forming), EC 6.2.1.4
   CoA + Succinate + GTP -> Phosphate + GDP + Succinyl-CoA  (cytosol)
   Genes: WP_003809275.1 and WP_011743184.1

2. Succinate:CoA ligase (IDP-forming), EC 6.2.1.4
   CoA + Succinate + ITP -> Phosphate + Succinyl-CoA + IDP  (cytosol)
   Genes: WP_003809275.1 and WP_011743184.1

3. Itaconate:CoA ligase (IDP-forming), EC 6.2.1.4
   H+ + CoA + ITP + Itaconate <-> Phosphate + IDP + Itaconyl-CoA  (cytosol)
   Genes: WP_003809275.1 and WP_011743184.1

4. Itaconate:CoA ligase (GDP-forming), EC 6.2.1.4
   H+ + CoA + GTP + Itaconate <-> Phosphate + GDP + Itaconyl-CoA  (cytosol)
   Genes: WP_003809275.1 and WP_011743184.1

Subsystem: itaconate degradation